One subsystem of Skeletal Muscle ['T1(81439)'] (ACabbia/tissueModels-distance), a genome-scale metabolic model of an organism or community that the file does not name: 23 reactions and 28 genes.
The model file names no subsystems; reactions are grouped by the subsystem or pathway that their identifiers have in BiGG, VMH, KEGG or MetaCyc, so a group may be only a fragment of its pathway.

- 3-(4-hydroxyphenyl)pyruvate + dioxygen → CO2 + homogentisate in the cytoplasm. 4-Hydroxyphenylpyruvate:oxygen oxidoreductase (EC 1.13.11.27), encoded by HGNC:5147.
- homogentisate + dioxygen → 4-maleylacetoacetate + H+ in the cytoplasm. Homogentisate:oxygen 1,2-oxidoreductase (decyclizing) (EC 1.13.11.5), encoded by HGNC:4892.
- 4-maleylacetoacetate → 4-fumarylacetoacetate(2-) in the cytoplasm. maleylacetoacetate isomerase (EC 5.2.1.2), encoded by HGNC:4643 or HGNC:4643 or HGNC:4643.
- 4-fumarylacetoacetate(2-) + H2O → acetoacetate + fumarate(2-) + H+ in the cytoplasm. fumarylacetoacetase (EC 3.7.1.2), encoded by HGNC:3579.
- H2O + noradrenaline + dioxygen → 3,4-dihydroxymandelaldehyde + hydrogen peroxide + ammonium in the cytoplasm. 4-[(1R)-2-Amino-1-hydroxyethyl]-1,2-benzenediol:oxygen oxidoreductase(deaminating)(flavin-containing) (EC 1.4.3.4), encoded by HGNC:6833 or HGNC:6834.
- 3,4-dihydroxymandelaldehyde + H+ + NADH(2-) ⇌ 3,4-dihydroxyphenylethyleneglycol + NAD(1-) in the cytoplasm. 3,4-Dihydroxyphenylethyleneglycol:NAD+ oxidoreductase (EC 1.1.1.1), encoded by HGNC:16354 or (HGNC:249 and HGNC:250) or (HGNC:249 and HGNC:251) or (HGNC:250 and HGNC:251) or HGNC:252 or HGNC:253 or HGNC:255 or HGNC:256.
- 3-Methoxy-4-hydroxyphenylglycolaldehyde + H2O + NAD(1-) → vanillylmandelate + 2 H+ + NADH(2-) in the cytoplasm. 3-Methoxy-4-hydroxyphenylglycolaldehyde:NAD+ oxidoreductase (EC 1.2.1.5), encoded by HGNC:405 or HGNC:409 or HGNC:410 or HGNC:411.
- formaldehyde + glutathionate(1-) + NAD(1-) ⇌ S-formylglutathionate(1-) + H+ + NADH(2-) in the cytoplasm. formaldehyde dehydrogenase (EC 1.1.1.284, 1.2.1.1), encoded by HGNC:253.
- S-formylglutathionate(1-) + H2O → formate + glutathionate(1-) + H+ in the cytoplasm. S-Formylglutathione hydralase, encoded by HGNC:3465.
- S-adenosyl-L-methionine + noradrenaline → adrenaline + S-adenosyl-L-homocysteine + H+ in the cytoplasm. noradrenaline N-methyltransferase (EC 2.1.1.28), encoded by HGNC:9160.
- adrenaline + H2O + dioxygen → 3,4-dihydroxymandelaldehyde + hydrogen peroxide + methylammonium in the cytoplasm. 4-[(1R)-1-Hydroxy-2-(methylamino)ethyl]-1,2-benzenediol:oxygen oxidoreductase(deaminating)(flavin-containing) (EC 1.4.3.4), encoded by HGNC:6833 or HGNC:6834.
- H2O + methylammonium + dioxygen → formaldehyde + hydrogen peroxide + ammonium in the cytoplasm. Methylamine oxidase (EC 1.4.3.21, 1.4.3.6), encoded by HGNC:549 or HGNC:550 or HGNC:80.
- adrenaline + S-adenosyl-L-methionine → S-adenosyl-L-homocysteine + H+ + L-Metanephrine in the cytoplasm. S-Adenosyl-L-methionine:catechol O-methyltransferase (EC 2.1.1.6), encoded by HGNC:26309.
- H+ + L-tyrosine → CO2 + tyraminium in the cytoplasm. L-Tyrosine carboxy-lyase (EC 4.1.1.25, 4.1.1.28), encoded by HGNC:2719.
- H2O + dioxygen + tyraminium → (4-hydroxyphenyl)acetaldehyde + hydrogen peroxide + ammonium in the cytoplasm. Tyramine:oxygen oxidoreductase(deaminating)(flavin-containing) (cytosol) (EC 1.4.3.21, 1.4.3.22, 1.4.3.4), encoded by HGNC:6833 or HGNC:6834.
- (4-hydroxyphenyl)acetaldehyde + H2O + NADP(3-) → 4-hydroxyphenylacetate + 2 H+ + NADPH(4-) in the cytoplasm. 4-Hydroxyphenylacetaldehyde:NADP+ oxidoreductase, encoded by HGNC:405 or HGNC:409 or HGNC:410 or HGNC:411.
- H+ + NADPH(4-) + dioxygen → hydrogen peroxide + NADP(3-) in the cytoplasm. Hydrogen peroxide synthesis (NADPH dependent) (EC 1.6.3.1), encoded by HGNC:13273 or HGNC:3062.
- L-dopaquinone + glutathionate(1-) ⇌ 5-S-glutathionyl-L-DOPA in the peroxisome. RE1916, encoded by HGNC:16906.
- dopamine o-quinone + glutathionate(1-) ⇌ 5-S-glutathionyl-dopamine in the peroxisome. RE2296, encoded by HGNC:16906.
- adrenochrome + glutathionate(1-) ⇌ 5-S-glutathionyl-adrenochrome hydroquinone in the peroxisome. RE2522, encoded by HGNC:16906.
- noradrenochrome + glutathionate(1-) ⇌ 5-S-glutathionyl-noradrenochrome hydroquinone in the peroxisome. RE2523, encoded by HGNC:16906.
- L-dopachromate + glutathionate(1-) ⇌ 5-S-glutathionyl-dopachrome hydroquinone in the peroxisome. RE2524, encoded by HGNC:16906.
- 5,6-dihydroxyindole + glutathionate(1-) ⇌ 5-S-glutathionyl-aminochrome reduced in the peroxisome. RE2525, encoded by HGNC:16906.

Subsystem: Tyrosine metabolism